A KEGG organism pathway
Organism: Novosphingobium sp. THN1 (Prokaryotes > Bacteria > Alphaproteobacteria > Novosphingobium)
Genes are placed on KEGG's reference pathway by orthology. The organism may not use every step.
Only part of this genome's gene assignments is listed here.

Reactions
* 1,3,4,6-Tetrachloro-1,4-cyclohexadiene => 2,4,5-Trichloro-2,5-cyclohexadiene-1-ol. 1,3,4,6-Tetrachloro-1,4-cyclohexadiene + H2O <=> 2,4,5-Trichloro-2,5-cyclohexadiene-1-ol + Hydrochloric acid (R05369, EC 3.8.1.5). Catalysed by haloalkane dehalogenase: C7W88_18270.
* 2,4,5-Trichloro-2,5-cyclohexadiene-1-ol => 2,5-Dichloro-2,5-cyclohexadiene-1,4-diol. 2,4,5-Trichloro-2,5-cyclohexadiene-1-ol + H2O <=> 2,5-Dichloro-2,5-cyclohexadiene-1,4-diol + Hydrochloric acid (R05370, EC 3.8.1.5). Catalysed by haloalkane dehalogenase: C7W88_18270.
* 2,5-Dichloro-carboxymethylenebut-2-en-4-olide => 2,5-Dichloro-4-oxohex-2-enedioate. 2,5-Dichloro-carboxymethylenebut-2-en-4-olide + H2O <=> 2,5-Dichloro-4-oxohex-2-enedioate (R06835, EC 3.1.1.45). Catalysed by carboxymethylenebutenolidase: C7W88_02970, C7W88_05425.
* Chloroacetic acid => Glycolate. Chloroacetic acid + H2O <=> Glycolate + Hydrochloric acid (R05287, EC 3.8.1.2). Catalysed by 2-haloacid dehalogenase: C7W88_10700, C7W88_20045.
* cis-2-Chloro-4-carboxymethylenebut-2-en-1,4-olide => 2-Chloromaleylacetate. cis-2-Chloro-4-carboxymethylenebut-2-en-1,4-olide + H2O <=> 2-Chloromaleylacetate (R05511, EC 3.1.1.45). Catalysed by carboxymethylenebutenolidase: C7W88_02970, C7W88_05425.
* trans-4-Carboxymethylenebut-2-en-4-olide => 2-Maleylacetate. trans-4-Carboxymethylenebut-2-en-4-olide + H2O <=> 2-Maleylacetate (R06838, EC 3.1.1.45). Catalysed by carboxymethylenebutenolidase: C7W88_02970, C7W88_05425.
* cis-4-Carboxymethylenebut-2-en-4-olide => 2-Maleylacetate. cis-4-Carboxymethylenebut-2-en-4-olide + H2O <=> 2-Maleylacetate (R03893, EC 3.1.1.45). Catalysed by carboxymethylenebutenolidase: C7W88_02970, C7W88_05425.
* Protoanemonin => cis-Acetylacrylate. Protoanemonin + H2O <=> cis-Acetylacrylate (R05510, EC 3.1.1.45). Catalysed by carboxymethylenebutenolidase: C7W88_02970, C7W88_05425.
* beta-1,2,3,4,5,6-Hexachlorocyclohexane => beta-2,3,4,5,6-Pentachlorocyclohexanol. beta-1,2,3,4,5,6-Hexachlorocyclohexane + H2O <=> beta-2,3,4,5,6-Pentachlorocyclohexanol + Hydrochloric acid (R07669, EC 3.8.1.5). Catalysed by haloalkane dehalogenase: C7W88_18270.
* beta-2,3,4,5,6-Pentachlorocyclohexanol => beta-2,3,5,6-Tetrachloro-1,4-cyclohexanediol. beta-2,3,4,5,6-Pentachlorocyclohexanol + H2O <=> beta-2,3,5,6-Tetrachloro-1,4-cyclohexanediol + Hydrochloric acid (R07670, EC 3.8.1.5). Catalysed by haloalkane dehalogenase: C7W88_18270.
* 2,3,5-Trichlorodienelactone => 2,3,5-Trichloromaleylacetate. 2,3,5-Trichlorodienelactone + H2O <=> 2,3,5-Trichloromaleylacetate (R09136, EC 3.1.1.45). Catalysed by carboxymethylenebutenolidase: C7W88_02970, C7W88_05425.

This pathway is Chlorocyclohexane and chlorobenzene degradation - Novosphingobium sp. THN1.
KEGG pathway not00361
Class: Metabolism > Xenobiotics biodegradation and metabolism
